One subsystem of 105841.48 (emmamglass/ProbioticsAndWomensHealth), a genome-scale metabolic model of Anaerostipes caccae: 4 reactions and 3 genes.
The model file names no subsystems; reactions are grouped by the subsystem or pathway that their identifiers have in BiGG, VMH, KEGG or MetaCyc, so a group may be only a fragment of its pathway.
The model names genes by KEGG entries, such as bce:BC4378. These are probably homologs, not this organism's own genes.

reaction | equation | compartment | EC | gene rule | PMID
S-Adenosyl-L-Methionine:Caffeoyl-Coa 3-O-Methyltransferase | 5-Hydroxyferuloyl-CoA + S-Adenosyl-L-methionine ⇌ Sinapoyl-CoA + S-Adenosyl-homocysteine + H+ | cytosol | 2.1.1.104 | bce:BC4378 | -
phenylacrylic acid decarboxylase | 4-Coumarate + H+ → 4-Vinylphenol + CO2 | cytosol | 4.1.1.- | lacy:A4V08_07365 | -
rxn02415 | Caffeate + H+ → 3,4-Dihydroxystyrene + CO2 | cytosol | 4.1.1.- | lacy:A4V08_07365 | -
Beta-D-Glucosyl-2-Coumarinate Glucohydrolase | beta-D-Glucosyl-2-coumarinate + H2O ⇌ 2-Coumarinate + beta-D-Glucose | cytosol | 3.2.1.21 | noa:BKM31_32915 | -

Subsystem: Phenylpropanoid biosynthesis